Escherichia coli 042 (maitevs/proyecto_redes): Phenylalanine metabolism
Organism: Escherichia coli 042
11 reactions and 12 genes.
The model file names no subsystems; reactions are grouped by the subsystem or pathway that their identifiers have in BiGG, VMH, KEGG or MetaCyc, so a group may be only a fragment of its pathway.

1. L-Phenylalanine Carboxy-Lyase (PHYCBOXL), EC 4.1.1.28, 4.1.1.53
   H+ + L-phenylalanine → CO2 + 2-phenylethanamine  (cytosol)
   Genes: WP_001005578.1 or EC042_RS23100

2. L-arogenate:2-oxoglutarate aminotransferase (LARGNAT)
   L-Arogenate + Oxaloacetate ⇌ L-aspartate + Prephenate  (cytosol)
   Genes: 216592.3.1052_21.peg or 216592.3.2363_20.peg or 216592.3.4590_16.peg

3. L-arogenate aminotransferase (LAGAT)
   L-Arogenate + 2-Oxoglutarate ⇌ L-glutamate + Prephenate  (cytosol)
   Genes: EC042_RS17945 or WP_001309772.1

4. 3,4-Dihydroxy-L-phenylalanine:2-oxoglutarate aminotransferase (DHPHEOGAT)
   2 L-dopa + 2 2-Oxoglutarate ⇌ 2 3-(4-hydroxyphenyl)pyruvate + 2 L-glutamate + O2  (cytosol)
   Genes: WP_000057130.1

5. Melilotate 3-monooxygenase (MELTOX)
   H+ + Melilotate + NADH + O2 → 3-(2,3-Dihydroxyphenyl)propanoate + H2O + NAD+  (cytosol)
   Genes: EC042_RS02025

6. Predicted multicomponent oxygenase/reductase subunit for phenylacetic acid degradation (PHACOAO)
   H2O + O2 + Phenylacetyl-CoA(4-) → Cis-dihydrodiol derivative of phenylacetyl-CoA + H+  (cytosol)

7. Beta-ketoadipyl-CoA thiolase (KACOAT2)
   CoA + Cis-dihydrodiol derivative of phenylacetyl-CoA + H2O → Acetyl-CoA + 3-hydroxy-adipoyl CoA  (cytosol)

8. L-quinate:NADP+ 3-oxidoreductase (QUI3OR)
   NADP+ + Quinate ⇌ 3-Dehydroquinate + H+ + NADPH  (cytosol)
   Genes: WP_000383469.1

9. Quinate:NAD+ 5-oxidoreductase (QUI5OR)
   NAD+ + Quinate ⇌ 3-Dehydroquinate + H+ + NADH  (cytosol)
   Genes: WP_000383469.1

10. Shikimate:NAD+ 3-oxidoreductase (SHK3OR)
   NAD+ + Shikimate ⇌ 3-Dehydroshikimate + H+ + NADH  (cytosol)
   Genes: WP_000383469.1

11. L-Phenylalanine ammonia-lyase (PhAL)
   L-phenylalanine ⇌ Trans-cinnamate + Ammonium  (cytosol)
   Genes: EC042_RS27525 or WP_001316209.1

Genes: WP_001005578.1, EC042_RS23100, 216592.3.1052_21.peg, 216592.3.2363_20.peg, 216592.3.4590_16.peg, EC042_RS02025, WP_000383469.1, EC042_RS27525, WP_001316209.1, WP_000057130.1, EC042_RS17945, WP_001309772.1